Lactobacillus rhamnosus GG (Tjmoutinho/Lactobacillus): Pantothenate and CoA biosynthesis
Organism: Lacticaseibacillus rhamnosus GG
10 reactions and 6 genes.
The model file names no subsystems; reactions are grouped by the subsystem or pathway that their identifiers have in BiGG, VMH, KEGG or MetaCyc, so a group may be only a fragment of its pathway.

1. CoA:apo-[acyl-carrier-protein] pantetheinephosphotransferase, EC 2.7.8.-, 2.7.8.7
   CoA + apo-ACP <=> Adenosine 3-5-bisphosphate + ACP  (cytosol)
   Genes: 568703_._9_._peg_._2234

2. ATP:pantothenate 4'-phosphotransferase, EC 2.7.1.33
   ATP + PAN <=> ADP + H+ + 4-phosphopantothenate  (cytosol)
   Genes: 568703_._9_._peg_._1863 or 568703_._9_._peg_._1863

3. (R)-4'-Phosphopantothenate:L-cysteine ligase, EC 6.3.2.5
   CTP + L-Cysteine + 4-phosphopantothenate => PPi + CMP + 2 H+ + (R)-4'-Phosphopantothenoyl-L-cysteine  (cytosol)
   Genes: 568703_._9_._peg_._1577

4. ATP:pantothenate 4'-phosphotransferase, EC 2.7.1.33
   ATP + N-Pantothenoylcysteine <=> ADP + H+ + (R)-4'-Phosphopantothenoyl-L-cysteine  (cytosol)
   Genes: 568703_._9_._peg_._1863

5. N-[(R)-4'-Phosphopantothenoyl]-L-cysteine carboxy-lyase, EC 4.1.1.36
   H+ + (R)-4'-Phosphopantothenoyl-L-cysteine => CO2 + Phosphopantetheine  (cytosol)
   Genes: 568703_._9_._peg_._1577 and 568703_._9_._peg_._1577

6. ATP:pantetheine-4'-phosphate adenylyltransferase, EC 2.7.7.3
   ATP + Phosphopantetheine <=> PPi + Dephospho-CoA  (cytosol)
   Genes: 568703_._9_._peg_._1252

7. ATP:dephospho-CoA 3'-phosphotransferase, EC 2.7.1.24
   ATP + Dephospho-CoA => ADP + CoA + H+  (cytosol)
   Genes: 568703_._9_._peg_._1663

8. ATP:pantothenate 4'-phosphotransferase, EC 2.7.1.33, 2.7.1.34
   ATP + Pantetheine <=> ADP + H+ + Phosphopantetheine  (cytosol)
   Genes: 568703_._9_._peg_._1863

9. (R)-4'-Phosphopantothenate:L-cysteine ligase, EC 6.3.2.5, 6.3.2.51
   ATP + L-Cysteine + 4-phosphopantothenate => PPi + AMP + 2 H+ + (R)-4'-Phosphopantothenoyl-L-cysteine  (cytosol)
   Genes: 568703_._9_._peg_._1577

10. 5,10-Methylenetetrahydrofolate:3-methyl-2-oxobutanoate hydroxymethyltransferase, EC 2.1.2.11
   H2O + 3-Methyl-2-oxobutanoate + 5-10-Methylenetetrahydrofolate <=> Tetrahydrofolate + 2-Dehydropantoate  (cytosol)
   Genes: 568703_._9_._peg_._1709

Genes: 568703_._9_._peg_._1577, 568703_._9_._peg_._1663, 568703_._9_._peg_._1252, 568703_._9_._peg_._2234, 568703_._9_._peg_._1863, 568703_._9_._peg_._1709